Pathway: Peptidoglycan biosynthesis - Citrobacter freundii complex sp. CFNIH3
KEGG pathway cfq00550
Organism: Citrobacter freundii complex sp. CFNIH3 (Prokaryotes > Bacteria > Enterobacteria > Citrobacter)
The steps and any description are KEGG's general ones. This genome's genes are matched to them by orthology.
Class: Metabolism > Glycan biosynthesis and metabolism

[Reactions]
UDP-N-acetyl-alpha-D-glucosamine => UDP-N-acetyl-3-(1-carboxyvinyl)-D-glucosamine. Phosphoenolpyruvate + UDP-N-acetyl-alpha-D-glucosamine <=> UDP-N-acetyl-3-(1-carboxyvinyl)-D-glucosamine + Orthophosphate (R00660, EC 2.5.1.7). Catalysed by UDP-N-acetylglucosamine 1-carboxyvinyltransferase: murA (C2U38_22865).
UDP-N-acetyl-3-(1-carboxyvinyl)-D-glucosamine => UDP-N-acetylmuramate. UDP-N-acetylmuramate + NAD+ <=> UDP-N-acetyl-3-(1-carboxyvinyl)-D-glucosamine + NADH + H+ (R03191, EC 1.3.1.98). Catalysed by UDP-N-acetylmuramate dehydrogenase: murB (C2U38_24595).
UDP-N-acetylmuramate => UDP-N-acetylmuramoyl-L-alanine. ATP + UDP-N-acetylmuramate + L-Alanine <=> ADP + Orthophosphate + UDP-N-acetylmuramoyl-L-alanine (R03193, EC 6.3.2.8). Catalysed by UDP-N-acetylmuramate--alanine ligase: C2U38_03805.
UDP-N-acetylmuramoyl-L-alanine => UDP-N-acetylmuramoyl-L-alanyl-D-glutamate. ATP + UDP-N-acetylmuramoyl-L-alanine + D-Glutamate <=> ADP + Orthophosphate + UDP-N-acetylmuramoyl-L-alanyl-D-glutamate (R02783, EC 6.3.2.9). Catalysed by UDP-N-acetylmuramoylalanine--D-glutamate ligase: C2U38_03790.
UDP-N-acetylmuramoyl-L-alanyl-gamma-D-glutamyl-L-lysine + D-Alanyl-D-alanine => UDPMurNAc(oyl-L-Ala-D-gamma-Glu-L-Lys-D-Ala-D-Ala). ATP + UDP-N-acetylmuramoyl-L-alanyl-gamma-D-glutamyl-L-lysine + D-Alanyl-D-alanine <=> ADP + Orthophosphate + UDPMurNAc(oyl-L-Ala-D-gamma-Glu-L-Lys-D-Ala-D-Ala) (R04573, EC 6.3.2.10). Catalysed by UDP-N-acetylmuramoyl-tripeptide--D-alanyl-D-alanine ligase: C2U38_03780.
UDPMurNAc(oyl-L-Ala-D-gamma-Glu-L-Lys-D-Ala-D-Ala) + di-trans,poly-cis-Undecaprenyl phosphate => MurAc(oyl-L-Ala-D-gamma-Glu-L-Lys-D-Ala-D-Ala)-diphospho-undecaprenol. UDPMurNAc(oyl-L-Ala-D-gamma-Glu-L-Lys-D-Ala-D-Ala) + di-trans,poly-cis-Undecaprenyl phosphate <=> UMP + MurAc(oyl-L-Ala-D-gamma-Glu-L-Lys-D-Ala-D-Ala)-diphospho-undecaprenol (R05629, EC 2.7.8.13). Catalysed by phospho-N-acetylmuramoyl-pentapeptide-transferase: C2U38_03785.
MurAc(oyl-L-Ala-D-gamma-Glu-L-Lys-D-Ala-D-Ala)-diphospho-undecaprenol => Undecaprenyl-diphospho-N-acetylmuramoyl-(N-acetylglucosamine)-L-alanyl-gamma-D-glutamyl-L-lysyl-D-alanyl-D-alanine. MurAc(oyl-L-Ala-D-gamma-Glu-L-Lys-D-Ala-D-Ala)-diphospho-undecaprenol + UDP-N-acetyl-alpha-D-glucosamine <=> Undecaprenyl-diphospho-N-acetylmuramoyl-(N-acetylglucosamine)-L-alanyl-gamma-D-glutamyl-L-lysyl-D-alanyl-D-alanine + UDP (R05662, EC 2.4.1.227). Catalysed by UDP-N-acetylglucosamine--N-acetylmuramyl-(pentapeptide) pyrophosphoryl-undecaprenol N-acetylglucosamine transferase: murG (C2U38_03800).
UDP-N-acetylmuramoyl-L-alanyl-D-glutamate => UDP-N-acetylmuramoyl-L-alanyl-gamma-D-glutamyl-meso-2,6-diaminopimelate. ATP + UDP-N-acetylmuramoyl-L-alanyl-D-glutamate + meso-2,6-Diaminoheptanedioate <=> ADP + Orthophosphate + UDP-N-acetylmuramoyl-L-alanyl-gamma-D-glutamyl-meso-2,6-diaminopimelate (R02788, EC 6.3.2.13). Catalysed by UDP-N-acetylmuramoyl-L-alanyl-D-glutamate--2,6-diaminopimelate ligase: C2U38_03775.
UDP-N-acetylmuramoyl-L-alanyl-gamma-D-glutamyl-meso-2,6-diaminopimelate + D-Alanyl-D-alanine => UDP-N-acetylmuramoyl-L-alanyl-D-glutamyl-6-carboxy-L-lysyl-D-alanyl-D-alanine. ATP + UDP-N-acetylmuramoyl-L-alanyl-gamma-D-glutamyl-meso-2,6-diaminopimelate + D-Alanyl-D-alanine <=> ADP + Orthophosphate + UDP-N-acetylmuramoyl-L-alanyl-D-glutamyl-6-carboxy-L-lysyl-D-alanyl-D-alanine (R04617, EC 6.3.2.10). Catalysed by UDP-N-acetylmuramoyl-tripeptide--D-alanyl-D-alanine ligase: C2U38_03780.
UDP-N-acetylmuramoyl-L-alanyl-D-glutamyl-6-carboxy-L-lysyl-D-alanyl-D-alanine + di-trans,poly-cis-Undecaprenyl phosphate => Undecaprenyl-diphospho-N-acetylmuramoyl-L-alanyl-D-glutamyl-meso-2,6-diaminopimeloyl-D-alanyl-D-alanine. UDP-N-acetylmuramoyl-L-alanyl-D-glutamyl-6-carboxy-L-lysyl-D-alanyl-D-alanine + di-trans,poly-cis-Undecaprenyl phosphate <=> UMP + Undecaprenyl-diphospho-N-acetylmuramoyl-L-alanyl-D-glutamyl-meso-2,6-diaminopimeloyl-D-alanyl-D-alanine (R05630, EC 2.7.8.13). Catalysed by phospho-N-acetylmuramoyl-pentapeptide-transferase: C2U38_03785.
Undecaprenyl-diphospho-N-acetylmuramoyl-L-alanyl-D-glutamyl-meso-2,6-diaminopimeloyl-D-alanyl-D-alanine => Undecaprenyl-diphospho-N-acetylmuramoyl-(N-acetylglucosamine)-L-alanyl-D-glutamyl-meso-2,6-diaminopimeloyl-D-alanyl-D-alanine. Undecaprenyl-diphospho-N-acetylmuramoyl-L-alanyl-D-glutamyl-meso-2,6-diaminopimeloyl-D-alanyl-D-alanine + UDP-N-acetyl-alpha-D-glucosamine <=> Undecaprenyl-diphospho-N-acetylmuramoyl-(N-acetylglucosamine)-L-alanyl-D-glutamyl-meso-2,6-diaminopimeloyl-D-alanyl-D-alanine + UDP (R05032, EC 2.4.1.227). Catalysed by UDP-N-acetylglucosamine--N-acetylmuramyl-(pentapeptide) pyrophosphoryl-undecaprenol N-acetylglucosamine transferase: murG.
UDP-N-acetyl-3-(1-carboxyvinyl)-D-glucosamine => UDP-N-acetylmuramate. UDP-N-acetylmuramate + NADP+ <=> UDP-N-acetyl-3-(1-carboxyvinyl)-D-glucosamine + NADPH + H+ (R03192, EC 1.3.1.98). Catalysed by UDP-N-acetylmuramate dehydrogenase: murB.
D-Alanine <=> D-Alanyl-D-alanine. ATP + 2 D-Alanine <=> ADP + Orthophosphate + D-Alanyl-D-alanine (R01150, EC 6.3.2.4). Catalysed by D-alanine-D-alanine ligase: ddl (C2U38_03810), C2U38_05385.
trans,trans-Farnesyl diphosphate => di-trans,poly-cis-Undecaprenyl diphosphate. trans,trans-Farnesyl diphosphate + 8 Isopentenyl diphosphate <=> di-trans,poly-cis-Undecaprenyl diphosphate + 8 Diphosphate (R06447, EC 2.5.1.31). Catalysed by undecaprenyl diphosphate synthase: C2U38_04200.
di-trans,poly-cis-Undecaprenyl diphosphate => di-trans,poly-cis-Undecaprenyl phosphate. di-trans,poly-cis-Undecaprenyl diphosphate + H2O <=> di-trans,poly-cis-Undecaprenyl phosphate + Orthophosphate (R05627, EC 3.6.1.27). Catalysed by undecaprenyl-diphosphatase: C2U38_21900; undecaprenyl-diphosphatase: C2U38_08375.

[Other genes on the map]
C2U38_22955: monofunctional biosynthetic peptidoglycan transglycosylase [K03814; EC 2.4.99.28]
C2U38_00975: carboxypeptidase/penicillin-binding protein 1A [K05366; EC 2.4.99.28, 3.4.16.4]
mrcB (C2U38_04080): penicillin-binding protein 1B [K05365; EC 2.4.99.28, 3.4.16.4]
C2U38_18305: penicillin-binding protein 1C [K05367; EC 2.4.99.28]
C2U38_03795: cell division protein FtsW [K03588; EC 2.4.99.28]
C2U38_07145: rod shape-determining protein RodA [K05837; EC 2.4.99.28]
C2U38_07150: penicillin-binding protein 2 [K05515; EC 3.4.16.4]
mrdA (C2U38_10060): penicillin-binding protein 2 [K05515; EC 3.4.16.4]
C2U38_03770: peptidoglycan glycosyltransferase FtsI [K03587; EC 3.4.16.4]
C2U38_10215: peptidoglycan synthase [K03587; EC 3.4.16.4]
C2U38_07135: serine-type D-Ala-D-Ala carboxypeptidase [K07258; EC 3.4.16.4]
C2U38_08365: serine-type D-Ala-D-Ala carboxypeptidase [K07258; EC 3.4.16.4]
C2U38_15425: serine-type D-Ala-D-Ala carboxypeptidase DacD [K07258; EC 3.4.16.4]
C2U38_22830: serine-type D-Ala-D-Ala carboxypeptidase [K07259; EC 3.4.16.4, 3.4.21.-]
